Starch and sucrose metabolism in Microbacterium paraoxydans DSM 15019
Subsystem of EMBL GEMs Microbacterium paraoxydans DSM 15019, a genome-scale metabolic model of Microbacterium paraoxydans DSM 15019. It holds 3 reactions and 3 genes.
The model file names no subsystems; reactions are grouped by the subsystem or pathway that their identifiers have in BiGG, VMH, KEGG or MetaCyc, so a group may be only a fragment of its pathway.

1. Beta-glucosidase (BGLA), EC 3.2.1.74
   H2O + Cellobiose => 2 D-Glucose  (cytosol)
   Genes: WP_060923416.1

2. Alpha glucosidase (MALT), EC 3.2.1.20
   H2O + Maltose => 2 D-Glucose  (cytosol)
   Genes: WP_060923500.1

3. Maltose phosphorylase (MPL), EC 2.4.1.8
   Maltose + Phosphate => D-Glucose + Beta D Glucose 1 phosphate  (cytosol)
   Genes: AC5LWX_RS13260